One subsystem of AGORA2 Streptococcus thermophilus LMD 9, a genome-scale metabolic model of Streptococcus thermophilus LMD 9, version 2.01: 8 reactions and 14 genes.

reaction | equation | compartment | EC | gene rule | PMID
L-arabinitol:NADP oxidoreductase | L-arabinitol + NADP+ ⇌ L-arabinose + H+ + NADPH | cytosol | 1.1.1.21 | STER_RS06550 | -
L-arabinose isomerase | L-arabinose ⇌ L-Ribulose | cytosol | 5.3.1.4 | STER_RS06500 or WP_049752272.1 or STER_RS08345 or manA or STER_RS06495 | -
D ribose aldose ketose isomerase | D-ribose ⇌ D-ribulose | cytosol | - | STER_RS07620 | -
ATP:D-galacturonate 1-phosphotransferase | ATP + D-Galacturonate ⇌ ADP + D-Galacturonate 1-phosphate | cytosol | - | udk | -
L-ribulose-5-phosphate 3-epimerase | L-Ribulose 5-phosphate ⇌ L-Xylulose 5-phosphate | cytosol | 5.1.3.22, 5.-.-.- | 322159.8.1813_38.peg | -
UDP galactose:undecaprenyl-phosphate galactose phosphotransferase | Undecaprenyl phosphate + UDP-D-galactose(2-) ⇌ alpha-D-Galactosyl-diphosphoundecaprenol + UMP | cytosol | - | STER_RS05300 | -
UDPglucoseNAD+ oxidoreductase | H2O + 2 NAD+ + UDPglucose ⇌ 3 H+ + 2 NADH + UDP-D-glucuronate | cytosol | 1.1.1.22 | STER_RS00725 or WP_041827626.1 | -
xylose isomerase | aldehydo-D-xylose ⇌ D-xylulose | cytosol | 5.3.1.5 | STER_RS01180 or H0506_RS01135 | -

Genes: STER_RS06550, STER_RS06500, WP_049752272.1, STER_RS08345, manA, STER_RS06495, STER_RS07620, udk, 322159.8.1813_38.peg, STER_RS05300, STER_RS00725, WP_041827626.1, STER_RS01180, H0506_RS01135

Subsystem: Pentose and glucuronate interconversions